Lysine/ Threonine Biosynthesis in Helicobacter pylori 26695
Subsystem of iIT341 (areias03/tmCOM), a genome-scale metabolic model of Helicobacter pylori 26695. It holds 4 reactions and 4 genes.

1. tetrahydrodipicolinate succinylase (THDPS), EC 2.3.1.117
   2,3,4,5-Tetrahydrodipicolinate + H2O + Succinyl-CoA -> N-Succinyl-2-L-amino-6-oxoheptanedioate + Coenzyme A  (cytosol)
   Genes: HP0626

2. homoserine dehydrogenase (NADPH) (HSDy), EC 1.1.1.3
   L-Homoserine + Nicotinamide adenine dinucleotide phosphate <-> L-Aspartate 4-semialdehyde + H+ + Nicotinamide adenine dinucleotide phosphate - reduced  (cytosol)
   Genes: HP0822

3. homoserine kinase (HSK), EC 2.7.1.39
   L-Homoserine + ATP -> H+ + O-Phospho-L-homoserine + ADP  (cytosol)
   Genes: HP1050

4. threonine synthase (THRS), EC 4.2.3.1
   H2O + O-Phospho-L-homoserine -> L-Threonine + Phosphate  (cytosol)
   Genes: HP0098

Genes: HP0626, HP0098, HP0822, HP1050